Pyrimidine catabolism in Helicobacter pylori 2018
Subsystem of AGORA2 Helicobacter pylori 2018, a genome-scale metabolic model of Helicobacter pylori 2018, version 2.01. It holds 7 reactions and 6 genes.
Reactions are grouped by the subsystem they have in other AGORA2 strains.

- 2-Deoxy-5-hydroxymethylcytidine-5-diphosphate + ATP <-> 2-Deoxy-5-hydroxymethylcytidine-5-triphosphate + ADP in the cytoplasm. ATP:2-deoxy-5-hydroxymethylcytidine-5-diphosphate phosphotransferase, encoded by WP_000813732.1.
- Cytidine + H2O + H+ -> Ammonium + Uridine in the cytoplasm. Cytidine Deaminase (EC 3.5.4.5), encoded by HP2018_RS02750. Rhea 16072; KEGG R01878; MetaNetX MNXR97039.
- Deoxycytidine + H2O + H+ -> Deoxyuridine + Ammonium in the cytoplasm. Deoxycytidine Deaminase (EC 3.5.4.5), encoded by HP2018_RS02750. Rhea 13436; KEGG R02485; MetaNetX MNXR97207.
- dUTP + H2O -> dUMP + H+ + Diphosphate in the cytoplasm. DUTP Diphosphatase (EC 3.6.1.-, 3.6.1.23, 3.6.1.9), encoded by HP2018_RS04130 or WP_000694193.1. Rhea 10251; KEGG R02100; MetaNetX MNXR97822.
- dUMP + H2O -> Deoxyuridine + phosphate in the cytoplasm. 5-Nucleotidase (dUMP) (EC 3.1.3.5, 3.1.3.89), encoded by HP2018_RS04445. Rhea 29358; KEGG R02102; MetaNetX MNXR102028.
- 5,6-dihydrouracil + NAD+ -> H+ + NADH + uracil in the cytoplasm. 5, 6-Dihydrouracil:NAD+ Oxidoreductase (EC 1.3.1.1), encoded by WP_041201198.1. MetaNetX MNXR5810.
- H+ + NADH + Thymine -> 5,6-dihydrothymine + NAD+ in the cytoplasm. 5, 6-Dihydrothymine:NAD+ Oxidoreductase (EC 1.3.1.1), encoded by WP_041201198.1. KEGG R01414; MetaNetX MNXR105323.

Genes: WP_000813732.1, HP2018_RS02750, HP2018_RS04130, WP_000694193.1, HP2018_RS04445, WP_041201198.1